One subsystem of reference_database_600 (csiro/PLUM), a genome-scale metabolic model of Pseudomonas aeruginosa PAO1: 14 reactions and 19 genes.
The model file names no subsystems; reactions are grouped by the subsystem or pathway that their identifiers have in BiGG, VMH, KEGG or MetaCyc, so a group may be only a fragment of its pathway.

1. S-adenosylmethione:2-demethylmenaquinone methyltransferase
   2-Demethylmenaquinone 8 + S-Adenosyl-L-methionine → S-Adenosyl-L-homocysteine + Menaquinone 8 + H+  (cytosol)
   Genes: PA1772

2. chorismate pyruvate lyase, EC 4.1.3.40
   Chorismate → 4-Hydroxybenzoate + Pyruvate  (cytosol)
   Genes: PA5357

3. 2,3-dihydroxybenzoate adenylate synthase, EC 2.7.7.58
   2,3-Dihydroxybenzoate + ATP + H+ ⇌ (2,3-Dihydroxybenzoyl)adenylate + Diphosphate  (cytosol)

4. NAD kinase, EC 2.7.1.23
   ATP + NAD+ → ADP + H+ + NADP+  (cytosol)
   Genes: PA3088

5. 3-octaprenyl-4-hydroxybenzoate carboxy-lyase, EC 4.1.1.98
   3-Octaprenyl-4-hydroxybenzoate + H+ → 2-Octaprenylphenol + CO2  (cytosol)
   Genes: PA0254 or PA5237

6. pyrimidine phosphatase, EC 3.1.3.-, 3.1.3.104
   5-Amino-6-(5'-phosphoribitylamino)uracil + H2O → 4-(1-D-Ribitylamino)-5-aminouracil + Phosphate  (cytosol)
   Genes: aceK

7. pantothenate kinase, EC 2.7.1.33
   (R)-Pantothenate + ATP → D-4'-Phosphopantothenate + ADP + H+  (cytosol)
   Genes: PA0724

8. protoporphyrinogen oxidase, EC 1.3.3.4
   Protoporphyrinogen IX + 1.5 O2 → Protoporphyrin + 3 H2O  (cytosol)
   Genes: PA5257 or hemK

9. quinolinate synthase, EC 2.5.1.72
   Iminoaspartate + Dihydroxyacetone phosphate → Quinolinate + 2 H2O + Phosphate  (cytosol)
   Genes: nadA

10. o-succinylbenzoate-CoA ligase, EC 6.2.1.26
   o-Succinylbenzoate + ATP + CoA → AMP + Diphosphate + O-Succinylbenzoyl-CoA  (cytosol)
   Genes: PA1617 or PA3924 or PA1215 or PA3860 or PA2557 or PA4198 or fadD1 or fadD2

11. naphthoate synthase, EC 4.1.3.36
   O-Succinylbenzoyl-CoA → 1,4-Dihydroxy-2-naphthoate + CoA  (cytosol)
   Genes: liuC

12. Glutamyl-tRNA reductase, EC 1.2.1.70
   L-Glutamyl-tRNA(Glu) + H+ + NADPH → L-Glutamate 1-semialdehyde + TRNA (Glu) + NADP+  (cytosol)

13. Bis-molybdopterin guanine dinucleotide synthase
   Bis-molybdopterin mono-guanine dinucleotide + GTP + H+ → Bis-molybdopterin guanine dinucleotide + Diphosphate  (cytosol)

14. Malonyl-CoA methyltransferase
   S-Adenosyl-L-methionine + Malonyl CoA C24H33N7O19P3S → Malonyl-CoA methyl ester + S-Adenosyl-L-homocysteine  (cytosol)
   Rhea http://identifiers.org/rhea/34899, http://identifiers.org/rhea/34900

Genes: PA1772, PA5357, PA3088, liuC, PA0254, PA5237, aceK, PA0724, PA5257, hemK, nadA, PA1617, PA3924, PA1215, PA3860, PA2557, PA4198, fadD1, fadD2

Subsystem: Cofactor and Prosthetic Group Biosynthesis